One subsystem of AGORA2 Staphylococcus aureus M1109, a genome-scale metabolic model of Staphylococcus aureus M1109, version 2.01: 14 reactions and 13 genes.

reaction | equation | compartment | EC | gene rule | PMID
3,4-Dihydroxy-2-butanone-4-phosphate synthase | D-ribulose 5-phosphate(2-) → 3,4-dihydroxy-2-butanone 4-phosphate + Formate + H+ | cytosol | 4.1.99.12 | 1169265.3.2488_6.peg | -
riboflavin synthase | 4-(1-D-Ribitylamino)-5-aminouracil + 3,4-dihydroxy-2-butanone 4-phosphate → 6,7-Dimethyl-8-(1-D-ribityl)lumazine + 2 H2O + phosphate | cytosol | 2.5.1.9 | 1169265.3.2487_8.peg | -
riboflavin synthase | 2 6,7-Dimethyl-8-(1-D-ribityl)lumazine → 4-(1-D-Ribitylamino)-5-aminouracil + Riboflavin | cytosol | 2.5.1.9 | 1169265.3.2489_10.peg | -
Riboflavin Kinase | ATP + Riboflavin → ADP + FMN + H+ | cytosol | 2.7.1.26 | 1169265.3.1992_17_19.peg | -
FMN Adenylyltransferase | ATP + FMN + H+ → FAD + Diphosphate | cytosol | 2.7.7.2 | 1169265.3.1992_17_19.peg | -
FMN reductase | FMN + H+ + NADH → Reduced FMN + NAD+ | cytosol | 1.5.1.29 | WW5_RS14200 | -
diaminohydroxyphosphoribosylaminopryrimidine deaminase (25drapp) | 2,5-Diamino-6-(ribosylamino)-4-(3H)-pyrimidinone 5-phosphate + H2O + H+ → 5-Amino-6-(5-phosphoribosylamino)uracil + Ammonium | cytosol | 3.5.4.26 | 1169265.3.2490_2_5.peg | -
5-amino-6-(5-phosphoribosylamino)uracil reductase | 5-Amino-6-(5-phosphoribosylamino)uracil + H+ + NADPH → 5-Amino-6-(5-phosphoribitylamino)uracil + NADP+ | cytosol | 1.1.1.193 | 1169265.3.2490_2_5.peg | -
pyrimidine phosphatase | 5-Amino-6-(5-phosphoribitylamino)uracil + H2O → 4-(1-D-Ribitylamino)-5-aminouracil + phosphate | cytosol | 3.1.3.- | 1169265.3.1563.peg | -
Ferroxidase | 4 Fe2+ + 4 H+ + O2 → 4 Fe3+ + 2 H2O | cytosol | 1.16.3.1 | WW5_RS09765 | -
GTP cyclohydrolase II | GTP + 3 H2O → 2,5-Diamino-6-hydroxy-4-(5-phosphoribosylamino)-pyrimidine + Formate + 2 H+ + Diphosphate | cytosol | 3.5.4.25 | 1169265.3.2488_6.peg | -
diaminohydroxyphosphoribosylaminopyrimidine deaminase | 2,5-Diamino-6-hydroxy-4-(5-phosphoribosylamino)-pyrimidine + H2O + H+ → 5-Amino-6-(5-phosphoribosylamino)uracil + Ammonium | cytosol | 3.5.4.26 | WW5_RS07660 and WW5_RS07660 | -
GTP diphosphokinase | ATP + GTP → AMP + Guanosine 3-diphosphate 5-triphosphate + H+ | cytosol | 2.7.6.5 | WW5_RS07015 or (WW5_RS11570 or WW5_RS17395) | -
5-Nucleotidase (dTMP) | H2O + NMN → phosphate + N-Ribosylnicotinamide | cytosol | 3.1.3.35, 3.1.3.5, 3.1.3.89 | WW5_RS12705 | -

Subsystem: Vitamin B2 metabolism